Exchange/demand reaction in Lactococcus garvieae 8831
Subsystem of AGORA2 Lactococcus garvieae 8831, a genome-scale metabolic model of Lactococcus garvieae 8831, version 2.01. It holds 151 reactions and 119 genes.
Reactions are grouped by the subsystem they have in other AGORA2 strains.

- ATP + H2O -> ADP + H+ + phosphate in the cytoplasm. Demand for ATP, Cytosolic, no gene assigned.
- -> DNA replication in the cytoplasm. DNA replication, encoded by LG8831_RS0102940 and LG8831_RS0105750 and (LG8831_RS0106965 or LG8831_RS0102920 or WP_019293315.1 or WP_019293857.1) and LG8831_RS0105020 and (WP_029345828.1 or LG8831_RS0107625) and LG8831_RS0102170 and LG8831_RS0106405 and LG8831_RS0108030 and (WP_019292952.1 or LG8831_RS0100220) and LG8831_RS0108305 and LG8831_RS0103660 and LG8831_RS0109110 and LG8831_RS0105610 and LG8831_RS0109135 and (LG8831_RS0102730 or WP_019292133.1) and LG8831_RS0105015 and LG8831_RS0107005 and LG8831_RS0105720 and unknown gene and LG8831_RS0108025 and LG8831_RS0105765 and (WP_019292491.1 or LG8831_RS0105745) and unknown gene.
- -> Protein biosynthesis in the cytoplasm. Protein biosynthesis, encoded by LG8831_RS0106680 and LG8831_RS0100615 and (LG8831_RS0104955 or WP_019293607.1) and LG8831_RS0110435 and LG8831_RS0108765 and LG8831_RS0109580 and LG8831_RS0106110 and LG8831_RS0102420 and LG8831_RS0108390 and LG8831_RS0100720 and LG8831_RS0100740 and LG8831_RS0101115 and LG8831_RS0107270 and LG8831_RS0100725 and LG8831_RS0104445 and LG8831_RS0100775 and LG8831_RS0106875 and LG8831_RS0109435 and LG8831_RS0108825 and LG8831_RS0109700 and LG8831_RS0100995 and LG8831_RS0101345 and LG8831_RS0102415 and LG8831_RS0104530 and LG8831_RS0108820 and LG8831_RS0100655 and LG8831_RS0100750 and LG8831_RS0104770 and LG8831_RS0101465 and LG8831_RS0101410 and LG8831_RS0100670 and LG8831_RS0101110 and LG8831_RS0100665 and LG8831_RS0102475 and LG8831_RS0110205 and LG8831_RS0100785 and LG8831_RS0104450 and LG8831_RS0105330 and LG8831_RS0102925 and LG8831_RS0100680 and LG8831_RS0100675 and LG8831_RS0104520 and unknown gene and LG8831_RS0100730 and LG8831_RS0109480 and LG8831_RS0100770 and unknown gene and LG8831_RS0100760 and LG8831_RS0107215 and LG8831_RS0102205 and LG8831_RS0100715 and LG8831_RS0102915 and (WP_019294059.1 or LG8831_RS0108285) and LG8831_RS0101120 and LG8831_RS0103840 and LG8831_RS0100685 and LG8831_RS0100755 and LG8831_RS0100560 and LG8831_RS0108770 and LG8831_RS0100735 and LG8831_RS0100765 and LG8831_RS0100620 and LG8831_RS0100860 and LG8831_RS0110500 and LG8831_RS0108265 and LG8831_RS0102780 and LG8831_RS0103845 and LG8831_RS0103120 and LG8831_RS0109705 and LG8831_RS0106450 and LG8831_RS0100745 and LG8831_RS0107265 and LG8831_RS0100780 and LG8831_RS0102845 and LG8831_RS0107220 and LG8831_RS0100605 and LG8831_RS0105520.
- -> RNA transcription in the cytoplasm. RNA transcription, encoded by LG8831_RS0106995 and unknown genes and LG8831_RS0101135 and LG8831_RS0104675 and LG8831_RS0106990 and LG8831_RS0104855 and (LG8831_RS0106695 or WP_019291921.1) and (WP_046401346.1 or LG8831_RS0100225) and LG8831_RS0104645 and LG8831_RS0100610 and (rnc [WP_004256199.1] or LG8831_RS0105615) and LG8831_RS0104860.
Boundary reactions, cytoplasm, leaves the system: 2-(Hydroxymethyl)phenol; 4-Hydroxy-benzyl alcohol; 5-deoxyribose; Hydroquinone; L-homocysteine; teichuronic acid (GlcA + GalNac, 45 repeating unit).
Boundary reactions, cytoplasm, both ways: 4,5-dihydroxy-2,3-pentanedione; Produced biomass; Peptidoglycan polymer (n-1 subunits).
Boundary reactions, extracellular, both ways: meso-2,6-Diaminoheptanedioate; (3,4-dihydroxyphenyl)acetate; 4-Aminobutanoate; 7-Aminoclonazepam; chenodeoxycholate; Acetate; Acetaldehyde; N-acetyl-D-glucosamine; Adenosylcobalamin; D-alanine; L-alanine; L-alanyl-L-aspartate; L-alanyl-L-glutamine; L-alanyl-L-glutamate; L-alanylglycine; L-alanyl-L-histidine; L-alanyl-L-leucine; L-alanyl-L-threonine; 7-Amino Nitrozepam; L-arabinose; Arbutin; L-arginine; Arsenobetaine; Biotin; calcium(2+); Cob(I)alamin; Cob(II)alamin; Cadmium; cellobiose; L-cysteinylglycine; Chloramphenicol; Cholate; Chloride; Carbon dioxide; Co2+; crotonobetaine; Cu2+; L-cysteine; Clonazepam; deoxycholic acid; Gemcitabine; 2,2-Difluorodeoxyuridine; glycochenodeoxycholate; 2-deoxy-D-ribose; Ethanol; Fe2+; Fe3+; Ferrichrome; Folate; Formate; D-Fructose; D-Galactose; galactitol; D-Glucosamine; gamma-butyrobetaine; glycocholate; D-glucose; D-gluconate; L-glutamine; L-glutamate; Glycine; Glycyl-L-asparagine; Glycyl-L-aspartate; glycine betaine; Glycerol; Gly-Cys; Glycyl-L-glutamine; Glycyl-L-glutamate; Glycylleucine; Glycyl-L-methionine; Glycylphenylalanine; Glycylproline; Glycyl-L-tyrosine; proton; Water; Hg2+; L-histidine; Hypoxanthine; L-isoleucine; potassium; L-lactate; Lactose; L-leucine; L-lysine; Maltose; Maltohexaose; maltotriose; D-Mannose; D-Methionine; L-methionine; L-methionyl-L-alanine; L-methionine-R-sulfoxide; L-Methionine Sulfoxide; magnesium; Mn2+; D-Mannitol; Sodium; Nicotinate; Nitrosochloramphenicol; Ammonium; NMN; Nitrite; Nitrazepam, Benzalin, Neozepam; O2; Ornithine; Lead; L-phenylalanine; Protoheme; hydrogenphosphate; (R)-Pantothenate; L-proline; Putrescine; Pyridoxine; Ubiquinone-8; D-ribose; Riboflavin; Salicin; D-glucitol; D-serine; L-serine; Siroheme; sulfate; Spermidine; Succinate; Sucrose; Taurine; taurocholate; taurochenodeoxycholate; Taurodeoxycholic acid; Thiamin; L-threonine; Trehalose; L-tryptophan; L-tyrosine; uracil; L-valine; Xanthine; Zinc.

Genes: LG8831_RS0102940, LG8831_RS0105750, LG8831_RS0106965, LG8831_RS0102920, WP_019293315.1, WP_019293857.1, LG8831_RS0105020, WP_029345828.1, LG8831_RS0107625, LG8831_RS0102170, LG8831_RS0106405, LG8831_RS0108030, WP_019292952.1, LG8831_RS0100220, LG8831_RS0108305, LG8831_RS0103660, LG8831_RS0109110, LG8831_RS0105610, LG8831_RS0109135, LG8831_RS0102730, WP_019292133.1, LG8831_RS0105015, LG8831_RS0107005, LG8831_RS0105720, LG8831_RS0108025, LG8831_RS0105765, WP_019292491.1, LG8831_RS0105745, LG8831_RS0106680, LG8831_RS0100615, LG8831_RS0104955, WP_019293607.1, LG8831_RS0110435, LG8831_RS0108765, LG8831_RS0109580, LG8831_RS0106110, LG8831_RS0102420, LG8831_RS0108390, LG8831_RS0100720, LG8831_RS0100740, LG8831_RS0101115, LG8831_RS0107270, LG8831_RS0100725, LG8831_RS0104445, LG8831_RS0100775, LG8831_RS0106875, LG8831_RS0109435, LG8831_RS0108825, LG8831_RS0109700, LG8831_RS0100995, LG8831_RS0101345, LG8831_RS0102415, LG8831_RS0104530, LG8831_RS0108820, LG8831_RS0100655, LG8831_RS0100750, LG8831_RS0104770, LG8831_RS0101465, LG8831_RS0101410, LG8831_RS0100670, LG8831_RS0101110, LG8831_RS0100665, LG8831_RS0102475, LG8831_RS0110205, LG8831_RS0100785, LG8831_RS0104450, LG8831_RS0105330, LG8831_RS0102925, LG8831_RS0100680, LG8831_RS0100675, LG8831_RS0104520, LG8831_RS0100730, LG8831_RS0109480, LG8831_RS0100770, LG8831_RS0100760, LG8831_RS0107215, LG8831_RS0102205, LG8831_RS0100715, LG8831_RS0102915, WP_019294059.1, LG8831_RS0108285, LG8831_RS0101120, LG8831_RS0103840, LG8831_RS0100685, LG8831_RS0100755, LG8831_RS0100560, LG8831_RS0108770, LG8831_RS0100735, LG8831_RS0100765, LG8831_RS0100620, LG8831_RS0100860, LG8831_RS0110500, LG8831_RS0108265, LG8831_RS0102780, LG8831_RS0103845, LG8831_RS0103120, LG8831_RS0109705, LG8831_RS0106450, LG8831_RS0100745, LG8831_RS0107265, LG8831_RS0100780, LG8831_RS0102845, LG8831_RS0107220, LG8831_RS0100605, LG8831_RS0105520, LG8831_RS0106995, LG8831_RS0101135, LG8831_RS0104675, LG8831_RS0106990, LG8831_RS0104855, LG8831_RS0106695, WP_019291921.1, WP_046401346.1, LG8831_RS0100225, LG8831_RS0104645, LG8831_RS0100610, rnc, LG8831_RS0105615, LG8831_RS0104860